A KEGG organism pathway
Organism: Streptomyces platensis (Prokaryotes > Bacteria > Actinomycetota > Streptomyces)
Genes are placed on KEGG's reference pathway by orthology. The organism may not use every step.
Only part of this genome's gene assignments is listed here.

Reactions:
  Nitrite => Ammonia. Ammonia + 3 NAD+ + 2 H2O <=> Nitrite + 3 NADH + 3 H+ (R00787, EC 1.7.1.15). Catalysed by nitrite reductase (NADH) large subunit: CP981_12680; nitrite reductase (NADH) small subunit: CP981_12685.

Name of this pathway: Nitrogen cycle - Streptomyces platensis
KEGG pathway spla01310
Class: Pathway map
